Pentose and glucuronate interconversions in Burkholderia sp. YI23
Subsystem of Path2Models BMID000000141872, a genome-scale metabolic model of Burkholderia sp. YI23. It holds 9 reactions and 15 genes.
The model assigns no subsystems; reactions are grouped by the KEGG pathway of their KEGG reaction, so a group may be only a fragment of its pathway. Arrows are two-way because the pipeline did not curate directions.

- D-xylulose 5-phosphate(2-) ⇌ D-ribulose 5-phosphate(2-) in the intracellular. D-Ribulose-5-phosphate 3-epimerase (EC 5.1.3.1), encoded by BYI23_A023110. KEGG R01529.
- H(+) + D-xylulose 5-phosphate(2-) + ADP ⇌ ATP + D-Xylulose in the intracellular. ATP:D-xylulose 5-phosphotransferase (EC 2.7.1.17), encoded by BYI23_A004940 or BYI23_A005100 or BYI23_A005120. KEGG R01639.
- H(+) + NADH(2-) + D-Xylulose ⇌ D-arabinitol + NAD(+) in the intracellular. D-arabinitol:NAD 4-oxidoreductase (EC 1.1.1.11), encoded by BYI23_A005110. KEGG R05604.
- H(+) + NADH(2-) + D-Xylulose ⇌ xylitol + NAD(+) in the intracellular. Xylitol:NAD+ 2-oxidoreductase (D-xylulose-forming) (EC 1.1.1.9), encoded by BYI23_D008410. KEGG R01896.
- H2O + UDP-D-glucose(2-) + 2 NAD(+) ⇌ 3 H(+) + 2 NADH(2-) + UDP-alpha-D-glucuronate(3-) in the intracellular. UDP-glucose:NAD+ 6-oxidoreductase (EC 1.1.1.22), encoded by BYI23_A019820. KEGG R00286.
- H(+) + NADH(2-) + D-Tagaturonate ⇌ D-altronate + NAD(+) in the intracellular. D-Altronate:NAD+ 3-oxidoreductase (EC 1.1.1.57, 1.1.1.58), encoded by BYI23_A023490. KEGG R02555.
- H2O + 2-dehydro-3-deoxy-D-gluconate ⇌ D-altronate in the intracellular. D-altronate hydro-lyase (2-dehydro-3-deoxy-D-gluconate-forming) (EC 4.2.1.7), encoded by BYI23_A023510 or BYI23_B013000 or BYI23_C003810 or BYI23_C005810. KEGG R01540.
- H(+) + diphosphate(3-) + UDP-D-glucose(2-) ⇌ H(+) + UTP (3-) + alpha-D-glucose 1-phosphate(2-) in the intracellular. UTP:alpha-D-glucose-1-phosphate uridylyltransferase (EC 2.7.7.9), encoded by BYI23_A018140. KEGG R00289.
- H2O + NADP(+) + 2,5-dioxopentanoate ⇌ 2 H(+) + 2-oxoglutarate + NADPH in the intracellular. 2,5-dioxopentanoate:NADP+ 5-oxidoreductase (EC 1.2.1.-, 1.2.1.26, 1.2.1.3), encoded by BYI23_A020160 or BYI23_B006940. KEGG R00264.